Glycolysis / Gluconeogenesis in Clostridioides difficile CD196
Subsystem of 645462.3 (emmamglass/PATHGENN), a genome-scale metabolic model of Clostridioides difficile CD196. It holds 33 reactions and 71 genes.
The model file names no subsystems; reactions are grouped by the subsystem or pathway that their identifiers have in BiGG, VMH, KEGG or MetaCyc, so a group may be only a fragment of its pathway.
The model names genes by KEGG entries, such as tbm:BK010_04020. These are probably homologs, not this organism's own genes.

1. Itp:Oxaloacetate Carboxy-Lyase (Adding Itp; Phosphoenolpyruvate-Forming), EC 4.1.1.32
   Oxaloacetate + ITP → Phosphoenolpyruvate + IDP + CO2  (cytosol)
   Genes: tbm:BK010_04020

2. Gtp:Oxaloacetate Carboxy-Lyase (Adding Gtp;Phosphoenolpyruvate-Forming), EC 4.1.1.32
   Oxaloacetate + GTP ⇌ GDP + CO2 + Phosphoenolpyruvate  (cytosol)
   Genes: tbm:BK010_04020

3. 14-3-2-protein, EC 4.2.1.11
   2-Phospho-D-glycerate ⇌ H2O + Phosphoenolpyruvate  (cytosol)
   Genes: cdc:CD196_2979

4. ATP:pyruvate 2-O-phosphotransferase, EC 2.7.1.40
   ADP + Phosphoenolpyruvate + H+ ⇌ ATP + Pyruvate  (cytosol)
   Genes: cdc:CD196_3170

5. pyruvate synthase, EC 1.2.7.-, 1.2.7.1
   CoA + Pyruvate + 2 Oxidizedferredoxin ⇌ Acetyl-CoA + 2 Reducedferredoxin + CO2 + H+  (cytosol)
   Genes: cdf:CD630_26820 or cdf:CD630_01170 or pdc:CDIF630_02671 or pdc:CDIF630_02431 or cdf:CD630_21980 or cdf:CD630_01160 or pdc:CDIF630_02670 or pfu:PF1771

6. Acetate--Coa Ligase (Adp-Forming), EC 6.2.1.13
   ATP + CoA + Acetate ⇌ ADP + Phosphate + Acetyl-CoA  (cytosol)
   Genes: tgg:A3K92_07265

7. DIHYDLIPACETRANS-RXN, EC 2.3.1.12
   Dihydrolipoamide + Acetyl-CoA ⇌ S-Acetyldihydrolipoamide + CoA  (cytosol)
   Genes: cdc:CD196_0039

8. 2-(alpha-Hydroxyethyl)thiamine diphosphate:lipoamide, EC 1.2.4.1
   Lipoamide + 2-Hydroxyethyl-ThPP ⇌ TPP + S-Acetyldihydrolipoamide  (cytosol)
   Genes: lhf:JCM16775_0837 or lgo:JCM16774_1759

9. pyruvate dehydrogenase E1 component alpha subunit, EC 1.2.4.1, 2.2.1.6, 4.1.1.1
   Pyruvate + TPP + H+ → CO2 + 2-Hydroxyethyl-ThPP  (cytosol)
   Genes: cdc:CD196_1437 or lhf:JCM16775_0837 or lgo:JCM16774_1759

10. (S)-Lactate:NAD+ oxidoreductase, EC 1.1.1.27
   NAD + L-Lactate ⇌ NADH + Pyruvate + H+  (cytosol)
   Genes: cdc:CD196_2027

11. ATP:alpha-D-glucose 6-phosphotransferase, EC 2.7.1.1, 2.7.1.2
   ALPHA-D-GLUCOSE + ATP ⇌ 6-O-phosphonato-alpha-D-glucopyranose + ADP + H+  (cytosol)
   Genes: upv:EJN92_03410 or cdc:CD196_2305 or tki:TKV_c10940 or myl:C3E77_01360 or mfla:GO485_10425 or pnr:AT302_01195 or plw:D5F53_09795 or aqt:FN924_15425 or masw:AM586_23275 or bce:BC0441

12. Protein-N(pai)-phosphohistidine:sugar N(pai)-phosphotransferase, EC 2.7.1.69
   Protein N-pros-phosphohistidine + ALPHA-D-GLUCOSE ⇌ Protein histidine + 6-O-phosphonato-alpha-D-glucopyranose  (cytosol)
   Genes: cdc:CD196_2894 or cdc:CD196_1199 or cdf:CD630_30300 or cdc:CD196_2357 or cdf:CD630_26670 or cdc:CD196_2815 or cdf:CD630_25100 or vta:B1055 or cdc:CD196_2845

13. Protein-N(pai)-phosphohistidine:sugar N(pai)-phosphotransferase, EC 2.7.1.69
   Salicin + Protein N-pros-phosphohistidine ⇌ Salicin-6P + Protein histidine  (cytosol)
   Genes: cdc:CD196_2894 or cdc:CD196_2357 or cdc:CD196_2815 or cdc:CD196_2845 or sod:Sant_P0089

14. Salicin 6-phosphate glucohydrolase, EC 3.2.1.86
   Salicin-6P + H2O ⇌ Saligenin + beta-D-Glucose 6-phosphate  (cytosol)
   Genes: cdc:CD196_2927 or cdc:CD196_0374 or cdc:CD196_2887 or cdc:CD196_2731 or cdc:CD196_2871 or cdc:CD196_2921 or cdc:CD196_0767 or cdc:CD196_2907

15. Glucokinase, EC 2.7.1.1, 2.7.1.2
   beta-D-Glucose + ATP ⇌ beta-D-Glucose 6-phosphate + ADP + H+  (cytosol)
   Genes: upv:EJN92_03410 or cdc:CD196_2305 or tki:TKV_c10940 or myl:C3E77_01360 or mfla:GO485_10425 or pnr:AT302_01195 or plw:D5F53_09795 or aqt:FN924_15425 or masw:AM586_23275 or bce:BC0441

16. Arbutin 6-phosphate glucohydrolase, EC 3.2.1.86
   Arbutin-6P + H2O ⇌ Quinol + beta-D-Glucose 6-phosphate  (cytosol)
   Genes: cdc:CD196_2927 or cdc:CD196_0374 or cdc:CD196_2887 or cdc:CD196_2731 or cdc:CD196_2871 or cdc:CD196_2921 or cdc:CD196_0767 or cdc:CD196_2907

17. Glucose-6-Phosphate Isomerase, EC 5.1.3.15, 5.3.1.9
   D-glucose-6-phosphate ⇌ beta-D-Glucose 6-phosphate  (cytosol)
   Genes: cdf:CD630_32850

18. Glucose-6-Phosphate Isomerase, EC 5.3.1.9
   beta-D-Glucose 6-phosphate ⇌ D-fructose-6-phosphate  (cytosol)
   Genes: cdf:CD630_32850

19. Protein-N(pai)-phosphohistidine:sugar N(pai)-phosphotransferase, EC 2.7.1.69
   Ursin + Protein N-pros-phosphohistidine ⇌ Arbutin-6P + Protein histidine  (cytosol)
   Genes: cdc:CD196_2894 or cdc:CD196_2357 or cdc:CD196_2815 or cdc:CD196_2845 or sod:Sant_P0089

20. RXN-6182, EC 5.3.1.9
   6-O-phosphonato-alpha-D-glucopyranose ⇌ 6-O-phosphonato-beta-D-fructofuranose  (cytosol)
   Genes: cdf:CD630_32850

21. D-fructose 1,6-diphosphatase, EC 3.1.3.11
   1,6-di-O-phosphonato-beta-D-fructofuranose + H2O ⇌ Phosphate + 6-O-phosphonato-beta-D-fructofuranose  (cytosol)
   Genes: cdc:CD196_1051

22. 6-phosphofructokinase, EC 2.7.1.11
   ATP + 6-O-phosphonato-beta-D-fructofuranose ⇌ ADP + H+ + 1,6-di-O-phosphonato-beta-D-fructofuranose  (cytosol)
   Genes: cdf:CD630_33950 or cdf:CD630_31100 or pdc:CDIF630_03359

23. 1,6-Diphosphofructose aldolase, EC 4.1.2.13
   1,6-di-O-phosphonato-beta-D-fructofuranose ⇌ Glycerone-phosphate + Glyceraldehyde3-phosphate  (cytosol)
   Genes: cdc:CD196_2932 or cdc:CD196_0388

24. Triosephosphate Isomerase, EC 5.3.1.1
   Glyceraldehyde3-phosphate ⇌ Glycerone-phosphate  (cytosol)
   Genes: cdc:CD196_2982

25. D-glyceraldehyde 3-phosphate:NADP+ oxidoreductase, EC 1.2.1.9
   H2O + NADP + Glyceraldehyde3-phosphate ⇌ NADPH + 2 H+ + 3-Phosphoglycerate  (cytosol)
   Genes: cdc:CD196_0524

26. 2-Phospho-D-glycerate 2,3-phosphomutase, EC 5.4.2.1, 5.4.2.11, 5.4.2.12
   3-Phosphoglycerate ⇌ 2-Phospho-D-glycerate  (cytosol)
   Genes: cdc:CD196_2981

27. 3-PGK, EC 2.7.2.3
   ATP + 3-Phosphoglycerate ⇌ ADP + 1,3-Bisphospho-D-glycerate  (cytosol)
   Genes: dsd:GD606_04755 or cdc:CD196_2983

28. 3-phosphoglyceraldehyde dehydrogenase, EC 1.2.1.12, 1.2.1.59
   NAD + Phosphate + Glyceraldehyde3-phosphate ⇌ 1,3-Bisphospho-D-glycerate + NADH + H+  (cytosol)
   Genes: cdf:CD630_31740 or cdc:CD196_1687

29. ALCOHOL-DEHYDROG-RXN, EC 1.1.1.1, 1.1.1.71
   Ethanol + NAD ⇌ NADH + H+ + Acetaldehyde  (cytosol)
   Genes: cdc:CD196_2753 or cdc:CD196_0353 or pfu:PF0075 or toc:Toce_0214 or pdc:CDIF630_03291

30. Aldehyde Dehydrogenase, Putative (Aldh), EC 1.2.1.3, 1.2.1.5
   H2O + NAD + Acetaldehyde ⇌ NADH + Acetate + 2 H+  (cytosol)
   Genes: cdc:CD196_2070

31. Phosphoglucomutase, EC 5.4.2.2, 5.4.2.5
   Glucose-1-phosphate ⇌ D-glucose-6-phosphate  (cytosol)
   Genes: cdc:CD196_1499 or salx:SALLE_v1c03860 or cdc:CD196_2621

32. Enzyme N6-(Dihydrolipoyl)Lysine:Nad+ Oxidoreductase; Dihydrolipoyl Dehydrogenase, EC 1.8.1.4
   Dihydrolipoamide-E + NAD ⇌ Enzyme N6-(lipoyl)lysine + NADH + H+  (cytosol)
   Genes: cdc:CD196_0669 or cdc:CD196_0040

33. Aldose 1-epimerase, EC 5.1.3.3
   D-Glucose ⇌ beta-D-Glucose  (cytosol)
   Genes: synp:Syn7502_02178